Path2Models BMID000000140956: genome-scale metabolic model of Pseudomonas mendocina (strain NK-01)
Generated automatically from KEGG and MetaCyc with the SuBliMinaL Toolbox for the Path2Models project (PMID 24180668). The file also holds 2159 placeholder transport steps without genes, one for each metabolite, which are not listed.

The model has 2264 reactions, 4256 metabolites and 1936 genes. Metabolites by compartment: intracellular 2112, extracellular 2111, biomass 33.
The model assigns no subsystems; reactions are grouped by the KEGG pathway of their KEGG reaction, so a group may be only a fragment of its pathway. Arrows are two-way because the pipeline did not curate directions.

Subsystems (reactions, genes):
- Reactions with no subsystem: 945, 709
- Purine metabolism: 100, 134
- Arginine and proline metabolism: 69, 131
- Pyrimidine metabolism: 59, 70
- Porphyrin and chlorophyll metabolism: 57, 79
- Pyruvate metabolism: 45, 93
- Glycine, serine and threonine metabolism: 44, 90
- Fatty acid biosynthesis: 44, 31
- Glycolysis / Gluconeogenesis: 42, 90
- Amino sugar and nucleotide sugar metabolism: 35, 42
- Glyoxylate and dicarboxylate metabolism: 34, 107
- Fatty acid degradation: 33, 70
- Methane metabolism: 32, 88
- Phenylalanine, tyrosine and tryptophan biosynthesis: 32, 48
- Carbon fixation pathways in prokaryotes: 30, 106
- Alanine, aspartate and glutamate metabolism: 30, 70
- Nitrogen metabolism: 29, 60
- Cysteine and methionine metabolism: 29, 35
- Pentose phosphate pathway: 28, 43
- Folate biosynthesis: 28, 32
- Nicotinate and nicotinamide metabolism: 28, 34
- Valine, leucine and isoleucine degradation: 27, 41
- One carbon pool by folate: 27, 40
- Citrate cycle (TCA cycle): 26, 45
- Butanoate metabolism: 26, 56
- Aminoacyl-tRNA biosynthesis: 26, 53
- Valine, leucine and isoleucine biosynthesis: 24, 33
- Glycerophospholipid metabolism: 24, 47
- Starch and sucrose metabolism: 23, 24
- Propanoate metabolism: 23, 57
- Ubiquinone and other terpenoid-quinone biosynthesis: 22, 25
- Phenylalanine metabolism: 22, 68
- Benzoate degradation: 21, 61
- Fatty acid elongation: 20, 31
- Pantothenate and CoA biosynthesis: 20, 36
- Carbon fixation in photosynthetic organisms: 19, 32
- Glutathione metabolism: 19, 31
- Histidine metabolism: 19, 33
- Fructose and mannose metabolism: 18, 22
- Lipopolysaccharide biosynthesis: 18, 28
- Vitamin B6 metabolism: 18, 14
- Biotin metabolism: 18, 24
- Terpenoid backbone biosynthesis: 17, 25
- Aminobenzoate degradation: 16, 23
- Sulfur metabolism: 16, 26
- Lysine biosynthesis: 16, 30
- Peptidoglycan biosynthesis: 14, 20
- Riboflavin metabolism: 14, 24
- Tyrosine metabolism: 13, 41
- Biosynthesis of unsaturated fatty acids: 12, 25
- Tryptophan metabolism: 12, 39
- Geraniol degradation: 12, 14
- Thiamine metabolism: 12, 12
- Lysine degradation: 11, 33
- Glycerolipid metabolism: 11, 21
- Fluorobenzoate degradation: 11, 6
- Xylene degradation: 11, 13
- Toluene degradation: 11, 17
- Cyanoamino acid metabolism: 10, 27
- Styrene degradation: 10, 14
- Steroid degradation: 10, 3
- alpha-Linolenic acid metabolism: 10, 17
- Galactose metabolism: 8, 9
- Ascorbate and aldarate metabolism: 8, 16
- Atrazine degradation: 8, 12
- beta-Alanine metabolism: 8, 15
- Selenocompound metabolism: 8, 13
- D-Glutamine and D-glutamate metabolism: 7, 33
- Chlorocyclohexane and chlorobenzene degradation: 7, 3
- Streptomycin biosynthesis: 7, 13
- Inositol phosphate metabolism: 6, 8
- Pentose and glucuronate interconversions: 6, 11
- Taurine and hypotaurine metabolism: 6, 15
- Phosphonate and phosphinate metabolism: 6, 9
- C5-Branched dibasic acid metabolism: 5, 12
- Tropane, piperidine and pyridine alkaloid biosynthesis: 5, 7
- Caprolactam degradation: 5, 14
- Chloroalkane and chloroalkene degradation: 5, 7
- Polyketide sugar unit biosynthesis: 4, 10
- Arachidonic acid metabolism: 4, 6
- Lipoic acid metabolism: 4, 2
- Phenylpropanoid biosynthesis: 4, 2
- Synthesis and degradation of ketone bodies: 3, 13
- Glucosinolate biosynthesis: 3, 5
- Butirosin and neomycin biosynthesis: 3, 10
- Nitrotoluene degradation: 3, 1
- Retinol metabolism: 3, 6
- Steroid hormone biosynthesis: 3, 1
- Penicillin and cephalosporin biosynthesis: 2, 3
- Isoquinoline alkaloid biosynthesis: 2, 4
- D-Alanine metabolism: 2, 7
- Naphthalene degradation: 2, 3
- Limonene and pinene degradation: 2, 5
- Dioxin degradation: 2, 9
- Monoterpenoid biosynthesis: 2, 0
- Novobiocin biosynthesis: 1, 4
- Polycyclic aromatic hydrocarbon degradation: 1, 4
- Benzoxazinoid biosynthesis: 1, 3
- Biosynthesis of vancomycin group antibiotics: 1, 2
- Tetracycline biosynthesis: 1, 4
- Aflatoxin biosynthesis: 1, 4
- Carotenoid biosynthesis: 1, 1
- Biosynthesis of type II polyketide products: 1, 4
- Ether lipid metabolism: 1, 1
- Linoleic acid metabolism: 1, 4
- Zeatin biosynthesis: 1, 1
- Biosynthesis of ansamycins: 1, 3
- Primary bile acid biosynthesis: 1, 0
- Drug metabolism - other enzymes: 1, 1
- Brassinosteroid biosynthesis: 1, 1
- Ethylbenzene degradation: 1, 1

Biomass reaction BIOMASS_REACTION: glycine + L-tyrosine zwitterion + L-aspartate(1-) + L-lysinium(1+) + L-threonine zwitterion + L-isoleucine zwitterion + L-leucine zwitterion + L-valine zwitterion + L-argininium(1+) + L-asparagine zwitterion + glutamate(1-) + L-glutamine zwitterion + L-proline + L-histidine zwitterion + L-alanine zwitterion + L-serine + L-cysteine zwitterion + L-methionine zwitterion + L-phenylalanine + L-tryptophan zwitterion + AMP + GMP(3-) + CMP + UMP(2-) + dAMP + dGMP(2-) + dCMP(2-) + dTMP + glycogen + ATP => ADP + phosphate + biomass